One subsystem of blankName (saracardoso/Metabolic_Models), a genome-scale metabolic model of Homo sapiens: 169 reactions and 205 genes.

reaction | equation | compartment | EC | gene rule | PMID
MAR01084 | H+ + leukotriene C4 → 5-L-gamma-glutamyl + LTD4 | extracellular | 2.3.2.2 | GGT5 or GGT1 or GGTLC2 or GGT7 or GGT2P or GGTLC1 or GGT6 | 6122208 Closed in the default model.
MAR01085 | H2O + LTD4 → glycine + leukotriene E4 | extracellular | 3.4.13.19 | DPEP1 or DPEP3 or DPEP2 | 3563417, 6293969
MAR01088 | CoA + H+ + N-acetyl-LTE4 ⇌ acetyl-CoA + leukotriene E4 | cytosol | 2.3.1.- | ZDHHC6 or HHAT or LPCAT2 or NAT14 or SH3GLB1 or ZDHHC8 or PNPLA3 or NAA10 or PORCN or ZDHHC15 or PLA2G15 or ZDHHC2 or YKT6 or NAT9 or NAA40 or LPCAT3 or NAA50 or NAA60 or LPGAT1 or MBOAT7 or PLAAT2 or NAT10 or ZDHHC4 or ESCO1 or MBOAT2 or NAT8 or LIPT1 or LPCAT1 or ZDHHC7 or ZDHHC5 or ZDHHC1 or ZDHHC12 or ZDHHC3 or ZDHHC19 or NAT16 or ZDHHC16 or ESCO2 or MBOAT1 or LCLAT1 or NAA20 or ZDHHC24 or ZDHHC14 or ZDHHC21 or LPCAT4 or ZDHHC13 or ZDHHC22 or MBOAT4 or ZDHHC20 or DGAT2L6 or ZDHHC23 or SATL1 or ZDHHC17 or ZDHHC9 or ZDHHC11 or GLYATL3 or ZDHHC18 or ZDHHC11B or NAA80 | 9870464, 9755286, 10833489, 9526099
MAR01087 | H+ + leukotriene E4 → 11-trans-LTE4 | cytosol | - | - | -
MAR01091 | CoA + H+ + N-acetyl-LTE4 ⇌ acetyl-CoA + leukotriene E4 | nucleus | 2.3.1.- | ZDHHC6 or HHAT or LPCAT2 or NAT14 or SH3GLB1 or ZDHHC8 or PNPLA3 or NAA10 or PORCN or ZDHHC15 or PLA2G15 or ZDHHC2 or YKT6 or NAT9 or NAA40 or LPCAT3 or NAA50 or NAA60 or LPGAT1 or MBOAT7 or PLAAT2 or NAT10 or ZDHHC4 or ESCO1 or MBOAT2 or NAT8 or LIPT1 or LPCAT1 or ZDHHC7 or ZDHHC5 or ZDHHC1 or ZDHHC12 or ZDHHC3 or ZDHHC19 or NAT16 or ZDHHC16 or ESCO2 or MBOAT1 or LCLAT1 or NAA20 or ZDHHC24 or ZDHHC14 or ZDHHC21 or LPCAT4 or ZDHHC13 or ZDHHC22 or MBOAT4 or ZDHHC20 or DGAT2L6 or ZDHHC23 or SATL1 or ZDHHC17 or ZDHHC9 or ZDHHC11 or GLYATL3 or ZDHHC18 or ZDHHC11B or NAA80 | 9870464, 9755286, 10833489, 9526099
MAR01093 | 5,6-epoxytetraene + H2O + NADP+ → H+ + leukotriene A4 + NADPH + O2 | cytosol | 1.13.11.31, 1.13.11.34 | ALOX5 or ALOX12 | 10224163, 9870464, 11323741 Closed in the default model.
MAR01080 | H2O + leukotriene A4 → leukotriene B4 | cytosol | 3.3.2.6, 3.4.11.6 | LTA4H or RNPEP | 6490615, 2995393
MAR01100 | leukotriene B4 + NAD+ → 12-keto-LTB4 + H+ + NADH | cytosol | 1.1.1.184 | DHRS4 or CBR1 or CBR3 | 9862787, 11368003, 9799565
MAR01107 | 12-keto-LTB4 + H+ + NADPH + O2 → 12-oxo-20-hydroxy-LTB4 + H2O + NADP+ | cytosol | 1.14.13.30 | CYP4F11 or CYP4F22 or CYP4F2 or CYP4F8 or CYP4F3 | 9799565, 9862787, 11368003
MAR01109 | 12-oxo-20-hydroxy-LTB4 + H+ + NADPH + O2 → 12-oxo-20-dihydroxy-LTB4 + H2O + NADP+ | cytosol | 1.14.13.30 | CYP4F11 or CYP4F22 or CYP4F2 or CYP4F8 or CYP4F3 | 9799565, 9862787, 11368003
MAR01111 | 12-oxo-20-dihydroxy-LTB4 + H+ + NADPH + O2 → 12-oxo-20-trihydroxy-LTB4 + H2O + NADP+ | cytosol | 1.14.13.30 | CYP4F11 or CYP4F22 or CYP4F2 or CYP4F8 or CYP4F3 | 9799565, 9862787, 11368003
MAR01114 | 12-oxo-20-carboxy-LTB4 + H+ + H2O ⇌ 12-oxo-20-trihydroxy-LTB4 | cytosol | - | - | 9799565, 9862787, 11368003
MAR01113 | 12,20-dioxo-LTB4 + H2O ⇌ 12-oxo-20-dihydroxy-LTB4 | cytosol | - | - | 9799565, 9862787, 11368003
MAR01119 | 12-keto-LTB4 + GSH ⇌ 12-oxo-c-LTB3 | cytosol | 2.5.1.18 | MGST1 or GSTO2 or GSTP1 or MGST2 or GSTT2 or GSTZ1 or GSTT2B or GSTM1 or GSTM5 or GSTM3 or MGST3 or PTGES or GSTO1 or HPGDS or GSTM4 or GSTA4 or GSTA3 or GSTA5 or GSTK1 or GSTM2 or GSTA1 or GSTA2 | 8244977
MAR01123 | 10,11-dihydro-12R-hydroxy-LTC4 + NADP+ ⇌ 12-oxo-c-LTB3 + H+ + NADPH | cytosol | 1.1.1.184 | DHRS4 or CBR1 or CBR3 | 8244977
MAR01228 | 12-keto-LTB4 + H+ + NADH → 10,11-dihydro-12-oxo-LTB4 + NAD+ | cytosol | 1.3.1.- | PTGR1 or HSD17B12 or TECRL | 9862787, 8244977 Closed in the default model.
MAR01231 | 10,11-dihydro-12-oxo-LTB4 + H+ + NADPH → 10,11-dihydro-LTB4 + NADP+ | cytosol | 1.1.1.184 | DHRS4 or CBR1 or CBR3 | 9862787, 8244977
MAR01234 | 10,11-dihydro-LTB4 + H+ + NADPH + O2 → 20-OH-10,11-dihydro-LTB4 + H2O + NADP+ | cytosol | 1.14.13.30 | CYP4F11 or CYP4F22 or CYP4F2 or CYP4F8 or CYP4F3 | 9862787, 8244977
MAR01236 | 20-OH-10,11-dihydro-LTB4 + H+ + NADPH + O2 → 10,11-dihydro-20-dihydroxy-LTB4 + H2O + NADP+ | cytosol | 1.14.13.30 | CYP4F11 or CYP4F22 or CYP4F2 or CYP4F8 or CYP4F3 | 9862787, 8244977
MAR01238 | 10,11-dihydro-20-dihydroxy-LTB4 + H+ + NADPH + O2 → 10,11-dihydro-20-trihydroxy-LTB4 + H2O + NADP+ | cytosol | 1.14.13.30 | CYP4F11 or CYP4F22 or CYP4F2 or CYP4F8 or CYP4F3 | 9862787, 8244977
MAR01241 | 10,11-dihydro-20-trihydroxy-LTB4 ⇌ 20-COOH-10,11-dihydro-LTB4 + H+ + H2O | cytosol | - | - | -
MAR01244 | 20-COOH-10,11-dihydro-LTB4 + NADP+ → 20-COOH-LTB4 + H+ + NADPH | cytosol | 1.1.1.184 | DHRS4 or CBR1 or CBR3 | 9862787, 8847485
MAR01132 | 20-COOH-LTB4 + 2 H+ + NADH ⇌ 20-oxo-LTB4 + H2O + NAD+ | cytosol | 1.2.1.3 | ALDH3A2 or ALDH2 or ALDH1B1 or ALDH9A1 or ALDH7A1 | 9799565, 9862787, 11368003
MAR01129 | 20-OH-LTB4 + NAD+ ⇌ 20-oxo-LTB4 + H+ + NADH | cytosol | 1.1.1.1 | ADHFE1 or ADH6 or ADH1A or ADH7 or ADH1B or ADH5 or ADH4 or ADH1C | 9862787, 11368003, 9799565
MAR01248 | 20-COOH-LTB4 + ATP + CoA → 20-CoA-20-oxo-LTB4 + AMP + PPi | cytosol | 6.2.1.3 | ACSL4 or ACSBG1 or ACSL3 or ACSBG2 or SLC27A2 or ACSL1 or ACSL6 or ACSL5 or MEIKIN | 9784915 Closed in the default model.
MAR01263 | 10,11-dihydro-LTB4-CoA + AMP + PPi ⇌ 10,11-dihydro-LTB4 + ATP + CoA | cytosol | 6.2.1.3 | ACSL4 or ACSBG1 or ACSL3 or ACSBG2 or SLC27A2 or ACSL1 or ACSL6 or ACSL5 or MEIKIN | 9784915
MAR01280 | 10,11-dihydro-12-epi-LTB4 + NADP+ ⇌ 10,11-dihydro-12-oxo-LTB4 + H+ + NADPH | cytosol | 1.1.1.184 | DHRS4 or CBR1 or CBR3 | -
MAR01126 | H+ + leukotriene B4 + NADPH + O2 → 20-OH-LTB4 + H2O + NADP+ | cytosol | 1.14.13.30 | CYP4F11 or CYP4F22 or CYP4F2 or CYP4F8 or CYP4F3 | - Closed in the default model.
MAR01137 | 20-OH-LTB4 + H+ + NADPH + O2 → 20-dihydroxy-LTB4 + H2O + NADP+ | cytosol | 1.14.13.30 | CYP4F11 or CYP4F22 or CYP4F2 or CYP4F8 or CYP4F3 | 9799565, 9862787, 11368003
MAR01139 | 20-dihydroxy-LTB4 + H+ + NADPH + O2 → 20-trihydroxy-LTB4 + H2O + NADP+ | cytosol | 1.14.13.30 | CYP4F11 or CYP4F22 or CYP4F2 or CYP4F8 or CYP4F3 | 9799565, 9862787, 11368003
MAR01081 | GSH + leukotriene A4 → leukotriene C4 | cytosol | 4.4.1.20 | LTC4S | 8052639, 7937884
MAR04796 | H2O + leukotriene C4 → glutamate + LTD4 | cytosol | 2.3.2.2 | GGT5 or GGT1 or GGTLC2 or GGT7 or GGT2P or GGT6 or GGTLC3 | 1968061 Closed in the default model.
MAR01092 | H2O + leukotriene A4 → 12-epi-LTB4 | cytosol | - | - | -
MAR01096 | H+ + leukotriene A4 + NADPH + O2 → 5,6-epoxytetraene + H2O + NADP+ | nucleus | 1.13.11.31, 1.13.11.34 | ALOX5 or ALOX12 | 10224163, 9870464, 11323741 Closed in the default model.
MAR01098 | 13,14-dihydro-15-oxo-lipoxin A4 + NADP+ ⇌ 15-oxo-lipoxin A4 + H+ + NADPH | cytosol | 1.1.1.- | HSD17B14 or HSD3B7 or DHRS2 or HTATIP2 or RDH10 or MDH1B or RDH12 or CBR4 or CTBP1 or RDH13 or BDH2 or HSD11B1L or SDR9C7 or SDR16C5 or HSD11B2 or SDR42E2 or SDR42E1 or WWOX or AKR1C1 or ADH5 or AKR1B10 or HSD17B11 or AKR1C4 or HSD17B8 or AKR1B15 or RDH14 | 10837478
MAR01097 | 15-oxo-lipoxin A4 + H+ + NADH ⇌ lipoxin A4 + NAD+ | cytosol | 1.1.1.141 | HPGD | -
MAR01099 | 13,14-dihydro-15-oxo-lipoxin A4 + H+ + NADPH ⇌ 13,14-dihydro-lipoxin A4 + NADP+ | cytosol | 1.1.1.141 | HPGD | -
MAR01101 | leukotriene B4 + NAD+ → 12-keto-LTB4 + H+ + NADH | mitochondria | 1.1.1.184 | DHRS4 or CBR1 or CBR3 | 9862787, 11368003, 9799565
MAR01120 | 12-keto-LTB4 + GSH ⇌ 12-oxo-c-LTB3 | mitochondria | 2.5.1.18 | MGST1 or GSTO2 or GSTP1 or MGST2 or GSTT2 or GSTZ1 or GSTT2B or GSTM1 or GSTM5 or GSTM3 or MGST3 or PTGES or GSTO1 or HPGDS or GSTM4 or GSTA4 or GSTA3 or GSTA5 or GSTK1 or GSTM2 or GSTA1 or GSTA2 | 8244977
MAR01124 | 10,11-dihydro-12R-hydroxy-LTC4 + NADP+ ⇌ 12-oxo-c-LTB3 + H+ + NADPH | mitochondria | 1.1.1.184 | DHRS4 or CBR1 or CBR3 | 8244977
MAR01229 | 12-keto-LTB4 + H+ + NADH → 10,11-dihydro-12-oxo-LTB4 + NAD+ | mitochondria | 1.3.1.- | PTGR1 or HSD17B12 or TECRL | 9862787, 8244977
MAR01232 | 10,11-dihydro-12-oxo-LTB4 + H+ + NADPH → 10,11-dihydro-LTB4 + NADP+ | mitochondria | 1.1.1.184 | DHRS4 or CBR1 or CBR3 | 9862787, 8244977
MAR01264 | 10,11-dihydro-LTB4-CoA + AMP + PPi ⇌ 10,11-dihydro-LTB4 + ATP + CoA | mitochondria | 6.2.1.3 | ACSL4 or ACSBG1 or ACSL3 or ACSBG2 or SLC27A2 or ACSL1 or ACSL6 or ACSL5 or MEIKIN | 9784915
MAR01281 | 10,11-dihydro-12-epi-LTB4 + NADP+ ⇌ 10,11-dihydro-12-oxo-LTB4 + H+ + NADPH | mitochondria | 1.1.1.184 | DHRS4 or CBR1 or CBR3 | -
MAR01102 | leukotriene B4 + NADP+ → 12-keto-LTB4 + H+ + NADPH | mitochondria | 1.1.1.184 | DHRS4 or CBR1 or CBR3 | 7929234, 1326548
MAR01103 | leukotriene B4 + NAD+ → 12-keto-LTB4 + H+ + NADH | endoplasmic reticulum | 1.1.1.184 | DHRS4 or CBR1 or CBR3 | 9862787, 11368003, 9799565
MAR01108 | 12-keto-LTB4 + H+ + NADPH + O2 → 12-oxo-20-hydroxy-LTB4 + H2O + NADP+ | endoplasmic reticulum | 1.14.13.30 | CYP4F11 or CYP4F22 or CYP4F2 or CYP4F8 or CYP4F3 | 9799565, 9862787, 11368003
MAR01110 | 12-oxo-20-hydroxy-LTB4 + H+ + NADPH + O2 → 12-oxo-20-dihydroxy-LTB4 + H2O + NADP+ | endoplasmic reticulum | 1.14.13.30 | CYP4F11 or CYP4F22 or CYP4F2 or CYP4F8 or CYP4F3 | 9799565, 9862787, 11368003
MAR01112 | 12-oxo-20-dihydroxy-LTB4 + H+ + NADPH + O2 → 12-oxo-20-trihydroxy-LTB4 + H2O + NADP+ | endoplasmic reticulum | 1.14.13.30 | CYP4F11 or CYP4F22 or CYP4F2 or CYP4F8 or CYP4F3 | 9799565, 9862787, 11368003
MAR01115 | 12-oxo-20-carboxy-LTB4 + H+ + H2O ⇌ 12-oxo-20-trihydroxy-LTB4 | endoplasmic reticulum | - | - | 9799565, 9862787, 11368003
MAR01121 | 12-keto-LTB4 + GSH ⇌ 12-oxo-c-LTB3 | endoplasmic reticulum | 2.5.1.18 | MGST1 or GSTO2 or GSTP1 or MGST2 or GSTT2 or GSTZ1 or GSTT2B or GSTM1 or GSTM5 or GSTM3 or MGST3 or PTGES or GSTO1 or HPGDS or GSTM4 or GSTA4 or GSTA3 or GSTA5 or GSTK1 or GSTM2 or GSTA1 or GSTA2 | 8244977
MAR01105 | leukotriene B4 + NADP+ → 12-keto-LTB4 + H+ + NADPH | peroxisome | 1.1.1.184 | DHRS4 or CBR1 or CBR3 | 7929234, 1326548
MAR01122 | 12-keto-LTB4 + GSH ⇌ 12-oxo-c-LTB3 | peroxisome | 2.5.1.18 | MGST1 or GSTO2 or GSTP1 or MGST2 or GSTT2 or GSTZ1 or GSTT2B or GSTM1 or GSTM5 or GSTM3 or MGST3 or PTGES or GSTO1 or HPGDS or GSTM4 or GSTA4 or GSTA3 or GSTA5 or GSTK1 or GSTM2 or GSTA1 or GSTA2 | 8244977
MAR01125 | 10,11-dihydro-12R-hydroxy-LTC4 + NADP+ ⇌ 12-oxo-c-LTB3 + H+ + NADPH | peroxisome | 1.1.1.184 | DHRS4 or CBR1 or CBR3 | 8244977
MAR01230 | 12-keto-LTB4 + H+ + NADH → 10,11-dihydro-12-oxo-LTB4 + NAD+ | peroxisome | 1.3.1.- | PTGR1 or HSD17B12 or TECRL | 9862787, 8244977
MAR01233 | 10,11-dihydro-12-oxo-LTB4 + H+ + NADPH → 10,11-dihydro-LTB4 + NADP+ | peroxisome | 1.1.1.184 | DHRS4 or CBR1 or CBR3 | 9862787, 8244977
MAR01266 | 10,11-dihydro-LTB4-CoA + AMP + PPi ⇌ 10,11-dihydro-LTB4 + ATP + CoA | peroxisome | 6.2.1.3 | ACSL4 or ACSBG1 or ACSL3 or ACSBG2 or SLC27A2 or ACSL1 or ACSL6 or ACSL5 or MEIKIN | 9784915
MAR01282 | 10,11-dihydro-12-epi-LTB4 + NADP+ ⇌ 10,11-dihydro-12-oxo-LTB4 + H+ + NADPH | peroxisome | 1.1.1.184 | DHRS4 or CBR1 or CBR3 | -
MAR01106 | leukotriene B4 + NAD+ → 12-keto-LTB4 + H+ + NADH | peroxisome | 1.1.1.184 | DHRS4 or CBR1 or CBR3 | 9862787, 11368003, 9799565
MAR01116 | 12-oxo-10,11-dihydro-20-COOH-LTB4 + NADP+ ⇌ 12-oxo-20-carboxy-LTB4 + H+ + NADPH | cytosol | 1.1.1.184 | DHRS4 or CBR1 or CBR3 | 8244977, 9862787
MAR01117 | 12-oxo-10,11-dihydro-20-COOH-LTB4 + NADP+ ⇌ 12-oxo-20-carboxy-LTB4 + H+ + NADPH | endoplasmic reticulum | 1.1.1.184 | DHRS4 or CBR1 or CBR3 | 8244977, 9862787
MAR01127 | H+ + leukotriene B4 + NADPH + O2 → 20-OH-LTB4 + H2O + NADP+ | mitochondria | 1.14.13.30 | CYP4F11 or CYP4F22 or CYP4F2 or CYP4F8 or CYP4F3 | - Closed in the default model.
MAR01130 | 20-OH-LTB4 + NAD+ → 20-oxo-LTB4 + H+ + NADH | mitochondria | 1.1.1.1 | ADHFE1 or ADH6 or ADH1A or ADH7 or ADH1B or ADH5 or ADH4 or ADH1C | 9862787, 11368003, 9799565 Closed in the default model.
MAR01128 | H+ + leukotriene B4 + NADPH + O2 → 20-OH-LTB4 + H2O + NADP+ | endoplasmic reticulum | 1.14.13.30 | CYP4F11 or CYP4F22 or CYP4F2 or CYP4F8 or CYP4F3 | - Closed in the default model.
MAR01131 | 20-OH-LTB4 + NAD+ → 20-oxo-LTB4 + H+ + NADH | endoplasmic reticulum | 1.1.1.1 | ADHFE1 or ADH6 or ADH1A or ADH7 or ADH1B or ADH5 or ADH4 or ADH1C | 9862787, 11368003, 9799565 Closed in the default model.
MAR01138 | 20-OH-LTB4 + H+ + NADPH + O2 → 20-dihydroxy-LTB4 + H2O + NADP+ | endoplasmic reticulum | 1.14.13.30 | CYP4F11 or CYP4F22 or CYP4F2 or CYP4F8 or CYP4F3 | 9799565, 9862787, 11368003 Closed in the default model.
MAR01136 | 20-dihydroxy-LTB4 → 20-oxo-LTB4 + H2O | endoplasmic reticulum | - | - | 9799565, 9862787, 11368003 Closed in the default model.
MAR01140 | 20-dihydroxy-LTB4 + H+ + NADPH + O2 → 20-trihydroxy-LTB4 + H2O + NADP+ | endoplasmic reticulum | 1.14.13.30 | CYP4F11 or CYP4F22 or CYP4F2 or CYP4F8 or CYP4F3 | 9799565, 9862787, 11368003 Closed in the default model.
MAR01134 | 20-COOH-LTB4 + 2 H+ + NADH → 20-oxo-LTB4 + H2O + NAD+ | endoplasmic reticulum | 1.2.1.3 | ALDH3A2 or ALDH2 or ALDH1B1 or ALDH9A1 or ALDH7A1 | 9799565, 9862787, 11368003 Closed in the default model.
MAR01142 | 20-COOH-LTB4 + H+ + H2O → 20-trihydroxy-LTB4 | endoplasmic reticulum | - | - | 9799565, 9862787, 11368003 Closed in the default model.
MAR01146 | 5-oxo-6-trans-LTB4 + H+ + NADPH ⇌ 6-trans-LTB4 + NADP+ | cytosol | 1.1.1.184 | DHRS4 or CBR1 or CBR3 | 9694844
MAR01147 | 5-oxo-6-trans-LTB4 + H+ + NADPH ⇌ 6-trans-LTB4 + NADP+ | mitochondria | 1.1.1.184 | DHRS4 or CBR1 or CBR3 | 9694844
MAR01148 | 5-oxo-6-trans-LTB4 + H+ + NADPH ⇌ 6-trans-LTB4 + NADP+ | peroxisome | 1.1.1.184 | DHRS4 or CBR1 or CBR3 | 9694844
MAR01149 | 5-oxo-6-trans-LTB4 + H+ + NADPH ⇌ 6,7-dihydro-5-oxo-LTB4 + NADP+ | cytosol | - | CYP3A43 or CYP2D6 or CYP3A5 or CYP2C18 or CYP2E1 or CYP2J2 or CYP19A1 or CYP1B1 or CYP2C9 or CYP2C8 or CYP1A1 or CYP1A2 or CYP4B1 or CYP2U1 or CYP3A4 or CYP3A7 or CYP2S1 or CYP4F11 or CYP4Z1 or CYP4F12 or CYP4X1 or CYP4F8 or CYP2B6 or CYP2F1 or CYP2A13 or CYP2A7 or CYP2A6 or CYP3A7-CYP3A51P | -
MAR01153 | 6,7-dihydro-5-oxo-LTB4 + H+ + NADPH ⇌ 6,7-dihydro-LTB4 + NADP+ | cytosol | 1.14.14.1 | CYP3A43 or CYP2D6 or CYP3A5 or CYP2C18 or CYP2E1 or CYP2J2 or CYP19A1 or CYP1B1 or CYP2C9 or CYP2C8 or CYP1A1 or CYP1A2 or CYP4B1 or CYP2U1 or CYP3A4 or CYP3A7 or CYP2C19 or CYP2S1 or CYP4F11 or CYP4Z1 or CYP4F12 or CYP4X1 or CYP4F8 or CYP2B6 or CYP2F1 or CYP2A13 or CYP2A7 or CYP2A6 or CYP3A7-CYP3A51P | 9694844
MAR01157 | 5-oxo-12(R)-hydroxy-eicosa-(8E,10E,14Z)-trienoyl-CoA + AMP + PPi ⇌ 6,7-dihydro-5-oxo-LTB4 + ATP + CoA | cytosol | 6.2.1.3 | ACSL4 or ACSBG1 or ACSL3 or ACSBG2 or SLC27A2 or ACSL1 or ACSL6 or ACSL5 or MEIKIN | 9784915
MAR01150 | 5-oxo-6-trans-LTB4 + H+ + NADPH ⇌ 6,7-dihydro-5-oxo-LTB4 + NADP+ | mitochondria | - | CYP3A43 or CYP2D6 or CYP3A5 or CYP2C18 or CYP2E1 or CYP2J2 or CYP19A1 or CYP1B1 or CYP2C9 or CYP2C8 or CYP1A1 or CYP1A2 or CYP4B1 or CYP2U1 or CYP3A4 or CYP3A7 or CYP2S1 or CYP4F11 or CYP4Z1 or CYP4F12 or CYP4X1 or CYP4F8 or CYP2B6 or CYP2F1 or CYP2A13 or CYP2A7 or CYP2A6 or CYP3A7-CYP3A51P | -
MAR01154 | 6,7-dihydro-5-oxo-LTB4 + H+ + NADPH ⇌ 6,7-dihydro-LTB4 + NADP+ | mitochondria | 1.14.14.1 | CYP3A43 or CYP2D6 or CYP3A5 or CYP2C18 or CYP2E1 or CYP2J2 or CYP19A1 or CYP1B1 or CYP2C9 or CYP2C8 or CYP1A1 or CYP1A2 or CYP4B1 or CYP2U1 or CYP3A4 or CYP3A7 or CYP2C19 or CYP2S1 or CYP4F11 or CYP4Z1 or CYP4F12 or CYP4X1 or CYP4F8 or CYP2B6 or CYP2F1 or CYP2A13 or CYP2A7 or CYP2A6 or CYP3A7-CYP3A51P | 9694844
MAR01151 | 5-oxo-6-trans-LTB4 + H+ + NADPH ⇌ 6,7-dihydro-5-oxo-LTB4 + NADP+ | endoplasmic reticulum | - | CYP3A43 or CYP2D6 or CYP3A5 or CYP2C18 or CYP2E1 or CYP2J2 or CYP19A1 or CYP1B1 or CYP2C9 or CYP2C8 or CYP1A1 or CYP1A2 or CYP4B1 or CYP2U1 or CYP3A4 or CYP3A7 or CYP2S1 or CYP4F11 or CYP4Z1 or CYP4F12 or CYP4X1 or CYP4F8 or CYP2B6 or CYP2F1 or CYP2A13 or CYP2A7 or CYP2A6 or CYP3A7-CYP3A51P | -
MAR01155 | 6,7-dihydro-5-oxo-LTB4 + H+ + NADPH ⇌ 6,7-dihydro-LTB4 + NADP+ | endoplasmic reticulum | 1.14.14.1 | CYP3A43 or CYP2D6 or CYP3A5 or CYP2C18 or CYP2E1 or CYP2J2 or CYP19A1 or CYP1B1 or CYP2C9 or CYP2C8 or CYP1A1 or CYP1A2 or CYP4B1 or CYP2U1 or CYP3A4 or CYP3A7 or CYP2C19 or CYP2S1 or CYP4F11 or CYP4Z1 or CYP4F12 or CYP4X1 or CYP4F8 or CYP2B6 or CYP2F1 or CYP2A13 or CYP2A7 or CYP2A6 or CYP3A7-CYP3A51P | 9694844
MAR01152 | 5-oxo-6-trans-LTB4 + H+ + NADPH ⇌ 6,7-dihydro-5-oxo-LTB4 + NADP+ | peroxisome | - | CYP3A43 or CYP2D6 or CYP3A5 or CYP2C18 or CYP2E1 or CYP2J2 or CYP19A1 or CYP1B1 or CYP2C9 or CYP2C8 or CYP1A1 or CYP1A2 or CYP4B1 or CYP2U1 or CYP3A4 or CYP3A7 or CYP2S1 or CYP4F11 or CYP4Z1 or CYP4F12 or CYP4X1 or CYP4F8 or CYP2B6 or CYP2F1 or CYP2A13 or CYP2A7 or CYP2A6 or CYP3A7-CYP3A51P | -
MAR01156 | 6,7-dihydro-5-oxo-LTB4 + H+ + NADPH ⇌ 6,7-dihydro-LTB4 + NADP+ | peroxisome | 1.14.14.1 | CYP3A43 or CYP2D6 or CYP3A5 or CYP2C18 or CYP2E1 or CYP2J2 or CYP19A1 or CYP1B1 or CYP2C9 or CYP2C8 or CYP1A1 or CYP1A2 or CYP4B1 or CYP2U1 or CYP3A4 or CYP3A7 or CYP2C19 or CYP2S1 or CYP4F11 or CYP4Z1 or CYP4F12 or CYP4X1 or CYP4F8 or CYP2B6 or CYP2F1 or CYP2A13 or CYP2A7 or CYP2A6 or CYP3A7-CYP3A51P | 9694844
MAR01158 | 5-oxo-12(R)-hydroxy-eicosa-(8E,10E,14Z)-trienoyl-CoA + AMP + PPi → 6,7-dihydro-5-oxo-LTB4 + ATP + CoA | mitochondria | 6.2.1.3 | ACSL4 or ACSBG1 or ACSL3 or ACSBG2 or SLC27A2 or ACSL1 or ACSL6 or ACSL5 or MEIKIN | 9784915 Closed in the default model.
MAR01159 | 5-oxo-12(R)-hydroxy-eicosa-(8E,10E,14Z)-trienoyl-CoA + AMP + PPi → 6,7-dihydro-5-oxo-LTB4 + ATP + CoA | endoplasmic reticulum | 6.2.1.3 | ACSL4 or ACSBG1 or ACSL3 or ACSBG2 or SLC27A2 or ACSL1 or ACSL6 or ACSL5 or MEIKIN | 9784915 Closed in the default model.
MAR01160 | 5-oxo-12(R)-hydroxy-eicosa-(8E,10E,14Z)-trienoyl-CoA + AMP + PPi → 6,7-dihydro-5-oxo-LTB4 + ATP + CoA | peroxisome | 6.2.1.3 | ACSL4 or ACSBG1 or ACSL3 or ACSBG2 or SLC27A2 or ACSL1 or ACSL6 or ACSL5 or MEIKIN | 9784915 Closed in the default model.
MAR01161 | 5-oxo-12(R)-hydroxy-eicosa-(8E,10E,14Z)-trienoyl-CoA + O2 → 5-oxo-12(R)-hydroxy-eicosa-(2E,8E,10E,14Z)-tetraenoyl-CoA + H2O2 | mitochondria | 1.3.3.6 | ACOX3 or ACOX1 | 7649996
MAR01163 | 5-oxo-12(R)-hydroxy-eicosa-(2E,8E,10E,14Z)-tetraenoyl-CoA + H2O → 3(S),12(R)-dihydroxy-5-oxo-eicosa-(8E,10E,14Z)-trienoyl-CoA | mitochondria | 4.2.1.17 | HADHA and EHHADH and ECHS1 | 7649996
MAR01165 | 3(S),12(R)-dihydroxy-5-oxo-eicosa-(8E,10E,14Z)-trienoyl-CoA + NAD+ → 3,5-dioxo-12(R)-hydroxy-eicosa-(8E,10E,14Z)-trienoyl-CoA + H+ + NADH | mitochondria | 1.1.1.35, 1.1.1.211 | HSD17B10 and HADHA and HADH | 7649996
MAR01167 | 3,5-dioxo-12(R)-hydroxy-eicosa-(8E,10E,14Z)-trienoyl-CoA + CoA → 3-oxo-10(R)-hydroxy-octadeca-(6E,8E,12Z)-trienoyl-CoA + acetyl-CoA | mitochondria | 2.3.1.16, 1.1.1.211 | HADHA and HADHB and ACAA2 | 7649996
MAR01170 | 3-oxo-10(R)-hydroxy-octadeca-(6E,8E,12Z)-trienoyl-CoA + H2O → 3-oxo-10(R)-hydroxy-octadeca-(6E,8E,12Z)-trienoate + CoA + H+ | mitochondria | 3.1.2.2 | ACOT7 or ACOT2 or BAAT or ACOT4 or ACOT1 or ACOT6 | 11673457
MAR01162 | 5-oxo-12(R)-hydroxy-eicosa-(8E,10E,14Z)-trienoyl-CoA + O2 → 5-oxo-12(R)-hydroxy-eicosa-(2E,8E,10E,14Z)-tetraenoyl-CoA + H2O2 | peroxisome | 1.3.3.6 | ACOX3 or ACOX1 | 7649996
MAR01164 | 5-oxo-12(R)-hydroxy-eicosa-(2E,8E,10E,14Z)-tetraenoyl-CoA + H2O → 3(S),12(R)-dihydroxy-5-oxo-eicosa-(8E,10E,14Z)-trienoyl-CoA | peroxisome | 4.2.1.17 | HADHA and EHHADH and ECI1 and ECI2 | 7649996
MAR01166 | 3(S),12(R)-dihydroxy-5-oxo-eicosa-(8E,10E,14Z)-trienoyl-CoA + NAD+ → 3,5-dioxo-12(R)-hydroxy-eicosa-(8E,10E,14Z)-trienoyl-CoA + H+ + NADH | peroxisome | 1.1.1.35, 1.1.1.211 | ACAA1 and EHHADH and HSD17B4 | 7649996
MAR01168 | 3,5-dioxo-12(R)-hydroxy-eicosa-(8E,10E,14Z)-trienoyl-CoA + CoA → 3-oxo-10(R)-hydroxy-octadeca-(6E,8E,12Z)-trienoyl-CoA + acetyl-CoA | peroxisome | 2.3.1.16 | ACAA1 and MYO5B | 7649996
MAR01171 | 3-oxo-10(R)-hydroxy-octadeca-(6E,8E,12Z)-trienoyl-CoA + H2O → 3-oxo-10(R)-hydroxy-octadeca-(6E,8E,12Z)-trienoate + CoA + H+ | peroxisome | 3.1.2.2 | ACOT7 or ACOT2 or BAAT or ACOT4 or ACOT1 or ACOT6 | 11673457
MAR01186 | 5-oxo-(6E)-12-epi-LTB4 ⇌ 5-oxo-12-HETE | cytosol | - | - | 1326548, 7929234
MAR01190 | 5-oxo-(6E)-12-epi-LTB4 + H+ + NADPH ⇌ 6-trans-12-epi-LTB4 + NADP+ | cytosol | 1.1.1.184 | DHRS4 or CBR1 or CBR3 | 9694844
MAR01191 | 5-oxo-(6E)-12-epi-LTB4 + H+ + NADPH ⇌ 6-trans-12-epi-LTB4 + NADP+ | mitochondria | 1.1.1.184 | DHRS4 or CBR1 or CBR3 | 9694844
MAR01192 | 5-oxo-(6E)-12-epi-LTB4 + H+ + NADPH ⇌ 6-trans-12-epi-LTB4 + NADP+ | peroxisome | 1.1.1.184 | DHRS4 or CBR1 or CBR3 | 9694844
MAR01193 | 5-oxo-(6E)-12-epi-LTB4 + H+ + NADPH ⇌ 6,7-dihydro-5-oxo-12-epi-LTB4 + NADP+ | cytosol | 1.14.14.1 | CYP3A43 or CYP2D6 or CYP3A5 or CYP2C18 or CYP2E1 or CYP2J2 or CYP19A1 or CYP1B1 or CYP2C9 or CYP2C8 or CYP1A1 or CYP1A2 or CYP4B1 or CYP2U1 or CYP3A4 or CYP3A7 or CYP2C19 or CYP2S1 or CYP4F11 or CYP4Z1 or CYP4F12 or CYP4X1 or CYP4F8 or CYP2B6 or CYP2F1 or CYP2A13 or CYP2A7 or CYP2A6 or CYP3A7-CYP3A51P | 9694844
MAR01197 | 6,7-dihydro-12-epi-LTB4 + NADP+ ⇌ 6,7-dihydro-5-oxo-12-epi-LTB4 + H+ + NADPH | cytosol | - | - | -
MAR01200 | 5-oxo-12(S)-hydroxy-eicosa-(8E,10E,14Z)-trienoyl-CoA + AMP + PPi ⇌ 6,7-dihydro-5-oxo-12-epi-LTB4 + ATP + CoA | cytosol | 6.2.1.3 | ACSL4 or ACSBG1 or ACSL3 or ACSBG2 or SLC27A2 or ACSL1 or ACSL6 or ACSL5 or MEIKIN | 9784915
MAR01194 | 5-oxo-(6E)-12-epi-LTB4 + H+ + NADPH ⇌ 6,7-dihydro-5-oxo-12-epi-LTB4 + NADP+ | mitochondria | 1.14.14.1 | CYP3A43 or CYP2D6 or CYP3A5 or CYP2C18 or CYP2E1 or CYP2J2 or CYP19A1 or CYP1B1 or CYP2C9 or CYP2C8 or CYP1A1 or CYP1A2 or CYP4B1 or CYP2U1 or CYP3A4 or CYP3A7 or CYP2C19 or CYP2S1 or CYP4F11 or CYP4Z1 or CYP4F12 or CYP4X1 or CYP4F8 or CYP2B6 or CYP2F1 or CYP2A13 or CYP2A7 or CYP2A6 or CYP3A7-CYP3A51P | 9694844
MAR01198 | 6,7-dihydro-12-epi-LTB4 + NADP+ ⇌ 6,7-dihydro-5-oxo-12-epi-LTB4 + H+ + NADPH | mitochondria | - | - | -
MAR01201 | 5-oxo-12(S)-hydroxy-eicosa-(8E,10E,14Z)-trienoyl-CoA + AMP + PPi ⇌ 6,7-dihydro-5-oxo-12-epi-LTB4 + ATP + CoA | mitochondria | 6.2.1.3 | ACSL4 or ACSBG1 or ACSL3 or ACSBG2 or SLC27A2 or ACSL1 or ACSL6 or ACSL5 or MEIKIN | 9784915
MAR01195 | 5-oxo-(6E)-12-epi-LTB4 + H+ + NADPH ⇌ 6,7-dihydro-5-oxo-12-epi-LTB4 + NADP+ | endoplasmic reticulum | 1.14.14.1 | CYP3A43 or CYP2D6 or CYP3A5 or CYP2C18 or CYP2E1 or CYP2J2 or CYP19A1 or CYP1B1 or CYP2C9 or CYP2C8 or CYP1A1 or CYP1A2 or CYP4B1 or CYP2U1 or CYP3A4 or CYP3A7 or CYP2C19 or CYP2S1 or CYP4F11 or CYP4Z1 or CYP4F12 or CYP4X1 or CYP4F8 or CYP2B6 or CYP2F1 or CYP2A13 or CYP2A7 or CYP2A6 or CYP3A7-CYP3A51P | 9694844
MAR01202 | 5-oxo-12(S)-hydroxy-eicosa-(8E,10E,14Z)-trienoyl-CoA + AMP + PPi ⇌ 6,7-dihydro-5-oxo-12-epi-LTB4 + ATP + CoA | endoplasmic reticulum | 6.2.1.3 | ACSL4 or ACSBG1 or ACSL3 or ACSBG2 or SLC27A2 or ACSL1 or ACSL6 or ACSL5 or MEIKIN | 9784915
MAR01196 | 5-oxo-(6E)-12-epi-LTB4 + H+ + NADPH ⇌ 6,7-dihydro-5-oxo-12-epi-LTB4 + NADP+ | peroxisome | 1.14.14.1 | CYP3A43 or CYP2D6 or CYP3A5 or CYP2C18 or CYP2E1 or CYP2J2 or CYP19A1 or CYP1B1 or CYP2C9 or CYP2C8 or CYP1A1 or CYP1A2 or CYP4B1 or CYP2U1 or CYP3A4 or CYP3A7 or CYP2C19 or CYP2S1 or CYP4F11 or CYP4Z1 or CYP4F12 or CYP4X1 or CYP4F8 or CYP2B6 or CYP2F1 or CYP2A13 or CYP2A7 or CYP2A6 or CYP3A7-CYP3A51P | 9694844
MAR01199 | 6,7-dihydro-12-epi-LTB4 + NADP+ ⇌ 6,7-dihydro-5-oxo-12-epi-LTB4 + H+ + NADPH | peroxisome | - | - | -
MAR01203 | 5-oxo-12(S)-hydroxy-eicosa-(8E,10E,14Z)-trienoyl-CoA + AMP + PPi ⇌ 6,7-dihydro-5-oxo-12-epi-LTB4 + ATP + CoA | peroxisome | 6.2.1.3 | ACSL4 or ACSBG1 or ACSL3 or ACSBG2 or SLC27A2 or ACSL1 or ACSL6 or ACSL5 or MEIKIN | 9784915
MAR01204 | 5-oxo-12(S)-hydroxy-eicosa-(8E,10E,14Z)-trienoyl-CoA + O2 → 5-oxo-12(S)-hydroxy-eicosa-(2E,8E,10E,14Z)-tetraenoyl-CoA + H2O2 | mitochondria | 1.3.3.6 | ACOX3 or ACOX1 | 7649996
MAR01206 | 5-oxo-12(S)-hydroxy-eicosa-(2E,8E,10E,14Z)-tetraenoyl-CoA + H2O → 3(S),12(S)-dihydroxy-5-oxo-eicosa-(8E,10E,14Z)-trienoyl-CoA | mitochondria | 4.2.1.17 | HADHA and EHHADH and ECHS1 | 7649996
MAR01208 | 3(S),12(S)-dihydroxy-5-oxo-eicosa-(8E,10E,14Z)-trienoyl-CoA + NAD+ → 3,5-dioxo-12(S)-hydroxy-eicosa-(8E,10E,14Z)-trienoyl-CoA + H+ + NADH | mitochondria | 1.1.1.35, 1.1.1.211 | HSD17B10 and HADHA and HADH | 7649996
MAR01210 | 3,5-dioxo-12(S)-hydroxy-eicosa-(8E,10E,14Z)-trienoyl-CoA + CoA → 3-oxo-10(S)-hydroxy-octadeca-(6E,8E,12Z)-trienoyl-CoA + acetyl-CoA | mitochondria | 2.3.1.16, 1.1.1.211 | HADHA and HADHB and ACAA2 | 7649996
MAR01212 | 3-oxo-10(S)-hydroxy-octadeca-(6E,8E,12Z)-trienoyl-CoA + H2O → 3-oxo-10(S)-hydroxy-octadeca-(6E,8E,12Z)-trienoate + CoA + H+ | mitochondria | 3.1.2.2 | ACOT7 or ACOT2 or BAAT or ACOT4 or ACOT1 or ACOT6 | 11673457
MAR01205 | 5-oxo-12(S)-hydroxy-eicosa-(8E,10E,14Z)-trienoyl-CoA + O2 → 5-oxo-12(S)-hydroxy-eicosa-(2E,8E,10E,14Z)-tetraenoyl-CoA + H2O2 | peroxisome | 1.3.3.6 | ACOX3 or ACOX1 | 7649996
MAR01207 | 5-oxo-12(S)-hydroxy-eicosa-(2E,8E,10E,14Z)-tetraenoyl-CoA + H2O → 3(S),12(S)-dihydroxy-5-oxo-eicosa-(8E,10E,14Z)-trienoyl-CoA | peroxisome | 4.2.1.17 | HADHA and EHHADH and ECI1 and ECI2 | 7649996
MAR01209 | 3(S),12(S)-dihydroxy-5-oxo-eicosa-(8E,10E,14Z)-trienoyl-CoA + NAD+ → 3,5-dioxo-12(S)-hydroxy-eicosa-(8E,10E,14Z)-trienoyl-CoA + H+ + NADH | peroxisome | 1.1.1.35, 1.1.1.211 | ACAA1 and EHHADH and HSD17B4 | 7649996
MAR01211 | 3,5-dioxo-12(S)-hydroxy-eicosa-(8E,10E,14Z)-trienoyl-CoA + CoA → 3-oxo-10(S)-hydroxy-octadeca-(6E,8E,12Z)-trienoyl-CoA + acetyl-CoA | peroxisome | 2.3.1.16 | ACAA1 and MYO5B | 7649996
MAR01213 | 3-oxo-10(S)-hydroxy-octadeca-(6E,8E,12Z)-trienoyl-CoA + H2O → 3-oxo-10(S)-hydroxy-octadeca-(6E,8E,12Z)-trienoate + CoA + H+ | peroxisome | 3.1.2.2 | ACOT7 or ACOT2 or BAAT or ACOT4 or ACOT1 or ACOT6 | 11673457
MAR01245 | 20-COOH-10,11-dihydro-LTB4 + NADP+ → 20-COOH-LTB4 + H+ + NADPH | mitochondria | 1.1.1.184 | DHRS4 or CBR1 or CBR3 | 9862787, 8847485
MAR01133 | 20-COOH-LTB4 + 2 H+ + NADH → 20-oxo-LTB4 + H2O + NAD+ | mitochondria | 1.2.1.3 | ALDH3A2 or ALDH2 or ALDH1B1 or ALDH9A1 or ALDH7A1 | 9799565, 9862787, 11368003 Closed in the default model.
MAR01247 | 20-COOH-LTB4 + CoA + FAD + H2O + NAD+ → 18-COOH-LTB4 + acetyl-CoA + FADH2 + H+ + NADH | mitochondria | - | - | -
MAR01249 | 20-COOH-LTB4 + ATP + CoA ⇌ 20-CoA-20-oxo-LTB4 + AMP + PPi | mitochondria | 6.2.1.3 | ACSL4 or ACSBG1 or ACSL3 or ACSBG2 or SLC27A2 or ACSL1 or ACSL6 or ACSL5 or MEIKIN | 9784915
MAR01253 | 20-CoA-20-oxo-LTB4 + O2 → (18E)-20-oxo-20-CoA-LTB4 + H2O2 | mitochondria | 1.3.3.6 | ACOX3 or ACOX1 | 12054595
MAR01255 | (18E)-20-oxo-20-CoA-LTB4 + H2O → 20-CoA-20-oxo-18r-hydroxy-LTB4 | mitochondria | 4.2.1.17 | HADHA and EHHADH and ECHS1 | 12054595
MAR01257 | 20-CoA-20-oxo-18r-hydroxy-LTB4 + NAD+ → 18,20-dioxo-20-CoA-LTB4 + H+ + NADH | mitochondria | 1.1.1.35, 1.1.1.211 | HSD17B10 and HADHA and HADH | 12054595
MAR01259 | 18,20-dioxo-20-CoA-LTB4 + CoA → 18-CoA-18-oxo-dinor-LTB4 + acetyl-CoA | mitochondria | 2.3.1.16, 1.1.1.211 | HADHA and HADHB and ACAA2 | 12054595
MAR01261 | 18-CoA-18-oxo-dinor-LTB4 + H2O → CoA + H+ + omega-carboxy-trinor-LTB4 | mitochondria | 3.1.2.2 | ACOT7 or ACOT2 or BAAT or ACOT4 or ACOT1 or ACOT6 | 11673457
MAR01246 | 20-COOH-10,11-dihydro-LTB4 + NADP+ → 20-COOH-LTB4 + H+ + NADPH | peroxisome | 1.1.1.184 | DHRS4 or CBR1 or CBR3 | 9862787, 8847485
MAR01251 | 20-COOH-LTB4 + ATP + CoA ⇌ 20-CoA-20-oxo-LTB4 + AMP + PPi | peroxisome | 6.2.1.3 | ACSL4 or ACSBG1 or ACSL3 or ACSBG2 or SLC27A2 or ACSL1 or ACSL6 or ACSL5 or MEIKIN | 9784915
MAR01254 | 20-CoA-20-oxo-LTB4 + O2 → (18E)-20-oxo-20-CoA-LTB4 + H2O2 | peroxisome | 1.3.3.6 | ACOX3 or ACOX1 | 12054595
MAR01256 | (18E)-20-oxo-20-CoA-LTB4 + H2O → 20-CoA-20-oxo-18r-hydroxy-LTB4 | peroxisome | 4.2.1.17 | HADHA and EHHADH and ECI1 and ECI2 | 12054595
MAR01258 | 20-CoA-20-oxo-18r-hydroxy-LTB4 + NAD+ → 18,20-dioxo-20-CoA-LTB4 + H+ + NADH | peroxisome | 1.1.1.35, 1.1.1.211 | ACAA1 and EHHADH and HSD17B4 | 12054595
MAR01260 | 18,20-dioxo-20-CoA-LTB4 + CoA → 18-CoA-18-oxo-dinor-LTB4 + acetyl-CoA | peroxisome | 2.3.1.16 | ACAA1 and MYO5B | 12054595
MAR01262 | 18-CoA-18-oxo-dinor-LTB4 + H2O → CoA + H+ + omega-carboxy-trinor-LTB4 | peroxisome | 3.1.2.2 | ACOT7 or ACOT2 or BAAT or ACOT4 or ACOT1 or ACOT6 | 11673457
MAR01250 | 20-COOH-LTB4 + ATP + CoA → 20-CoA-20-oxo-LTB4 + AMP + PPi | endoplasmic reticulum | 6.2.1.3 | ACSL4 or ACSBG1 or ACSL3 or ACSBG2 or SLC27A2 or ACSL1 or ACSL6 or ACSL5 or MEIKIN | 9784915 Closed in the default model.
MAR01265 | 10,11-dihydro-LTB4-CoA + AMP + PPi → 10,11-dihydro-LTB4 + ATP + CoA | endoplasmic reticulum | 6.2.1.3 | ACSL4 or ACSBG1 or ACSL3 or ACSBG2 or SLC27A2 or ACSL1 or ACSL6 or ACSL5 or MEIKIN | 9784915 Closed in the default model.
MAR01235 | 10,11-dihydro-LTB4 + H+ + NADPH + O2 → 20-OH-10,11-dihydro-LTB4 + H2O + NADP+ | endoplasmic reticulum | 1.14.13.30 | CYP4F11 or CYP4F22 or CYP4F2 or CYP4F8 or CYP4F3 | 9862787, 8244977 Closed in the default model.
MAR01237 | 20-OH-10,11-dihydro-LTB4 + H+ + NADPH + O2 → 10,11-dihydro-20-dihydroxy-LTB4 + H2O + NADP+ | endoplasmic reticulum | 1.14.13.30 | CYP4F11 or CYP4F22 or CYP4F2 or CYP4F8 or CYP4F3 | 9862787, 8244977
MAR01239 | 10,11-dihydro-20-dihydroxy-LTB4 + H+ + NADPH + O2 → 10,11-dihydro-20-trihydroxy-LTB4 + H2O + NADP+ | endoplasmic reticulum | 1.14.13.30 | CYP4F11 or CYP4F22 or CYP4F2 or CYP4F8 or CYP4F3 | 9862787, 8244977
MAR01270 | 10,11-dihydro-LTB4-CoA + O2 → 5(S),12(R)-dihydroxy-eicosa-2,8-trans-6,14-cis-tetraenoyl-CoA + H2O2 | mitochondria | 1.3.3.6 | ACOX3 or ACOX1 | 11368003, 9862787
MAR01272 | 5(S),12(R)-dihydroxy-eicosa-2,8-trans-6,14-cis-tetraenoyl-CoA + H2O → 3(S),5(S),12(R)-trihydroxy-eicosa-8-trans-6,14-cis-trienoyl-CoA | mitochondria | 4.2.1.17 | HADHA and EHHADH and ECHS1 | 11368003, 9862787
MAR01274 | 3(S),5(S),12(R)-trihydroxy-eicosa-8-trans-6,14-cis-trienoyl-CoA + NAD+ → 3-oxo-5(S),12(R)-dihydroxy-eicosa-8-trans-6,14-cis-trienoyl-CoA + H+ + NADH | mitochondria | 1.1.1.35, 1.1.1.211 | HSD17B10 and HADHA and HADH | 11368003, 9862787
MAR01276 | 3-oxo-5(S),12(R)-dihydroxy-eicosa-8-trans-6,14-cis-trienoyl-CoA + CoA → 3(S),10(R)-OH-octadeca-6-trans-4,12-cis-trienoyl-CoA + acetyl-CoA | mitochondria | 2.3.1.16, 1.1.1.211 | HADHA and HADHB and ACAA2 | 9862787, 11368003
MAR01278 | 3(S),10(R)-OH-octadeca-6-trans-4,12-cis-trienoyl-CoA + H2O → 3(S),10(R)-OH-octadeca-6-trans-4,12-cis-trienoate + CoA + H+ | mitochondria | 3.1.2.2 | ACOT7 or ACOT2 or BAAT or ACOT4 or ACOT1 or ACOT6 | 11673457
MAR01271 | 10,11-dihydro-LTB4-CoA + O2 → 5(S),12(R)-dihydroxy-eicosa-2,8-trans-6,14-cis-tetraenoyl-CoA + H2O2 | peroxisome | 1.3.3.6 | ACOX3 or ACOX1 | 11368003, 9862787
MAR01273 | 5(S),12(R)-dihydroxy-eicosa-2,8-trans-6,14-cis-tetraenoyl-CoA + H2O → 3(S),5(S),12(R)-trihydroxy-eicosa-8-trans-6,14-cis-trienoyl-CoA | peroxisome | 4.2.1.17 | HADHA and EHHADH and ECI1 and ECI2 | 11368003, 9862787
MAR01275 | 3(S),5(S),12(R)-trihydroxy-eicosa-8-trans-6,14-cis-trienoyl-CoA + NAD+ → 3-oxo-5(S),12(R)-dihydroxy-eicosa-8-trans-6,14-cis-trienoyl-CoA + H+ + NADH | peroxisome | 1.1.1.35, 1.1.1.211 | ACAA1 and EHHADH and HSD17B4 | 11368003, 9862787
MAR01277 | 3-oxo-5(S),12(R)-dihydroxy-eicosa-8-trans-6,14-cis-trienoyl-CoA + CoA → 3(S),10(R)-OH-octadeca-6-trans-4,12-cis-trienoyl-CoA + acetyl-CoA | peroxisome | 2.3.1.16 | ACAA1 and MYO5B | 9862787, 11368003
MAR01279 | 3(S),10(R)-OH-octadeca-6-trans-4,12-cis-trienoyl-CoA + H2O → 3(S),10(R)-OH-octadeca-6-trans-4,12-cis-trienoate + CoA + H+ | peroxisome | 3.1.2.2 | ACOT7 or ACOT2 or BAAT or ACOT4 or ACOT1 or ACOT6 | 11673457
MAR01285 | 10,11-dihydro-12-epi-LTB4 → 10,11-dihydro-LTB4 | cytosol | - | - | 9862787, 8244977 Closed in the default model.
MAR01287 | H+ + leukotriene E4 + NADPH + O2 → 20-hydroxy-LTE4 + H2O + NADP+ | peroxisome | 1.14.13.34 | - | 12054595
MAR01288 | 20-hydroxy-LTE4 + NAD+ → 20-oxo-LTE4 + H+ + NADH | peroxisome | 1.1.1.1 | ADHFE1 or ADH6 or ADH1A or ADH7 or ADH1B or ADH5 or ADH4 or ADH1C | 12054595
MAR01289 | 20-oxo-LTE4 + H2O + NAD+ → 20-COOH-LTE4 + 2 H+ + NADH | peroxisome | 1.2.1.3 | ALDH3A2 or ALDH2 or ALDH1B1 or ALDH9A1 or ALDH7A1 | 12054595
MAR01290 | 20-COOH-LTE4-CoA + AMP + PPi ⇌ 20-COOH-LTE4 + ATP + CoA | peroxisome | 6.2.1.3 | ACSL4 or ACSBG1 or ACSL3 or ACSBG2 or SLC27A2 or ACSL1 or ACSL6 or ACSL5 or MEIKIN | 9784915
MAR01291 | 20-COOH-LTE4-CoA + O2 → (18E)-20-oxo-20-CoA-LTE4 + H2O2 | peroxisome | 1.3.3.6 | ACOX3 or ACOX1 | 12054595
MAR01292 | (18E)-20-oxo-20-CoA-LTE4 + H2O → 18(R)-hydroxy-20-oxo-20-CoA-LTE4 | peroxisome | 4.2.1.17 | HADHA and EHHADH and ECI1 and ECI2 | 12054595
MAR01293 | 18(R)-hydroxy-20-oxo-20-CoA-LTE4 + NAD+ → 20-COOH-18-oxo-LTE4-CoA + H+ + NADH | peroxisome | 1.1.1.35, 1.1.1.211 | ACAA1 and EHHADH and HSD17B4 | 12054595, 12054595
MAR01294 | 20-COOH-18-oxo-LTE4-CoA + CoA → acetyl-CoA + omega-COOH-dinor-LTE4-CoA | peroxisome | 2.3.1.16 | ACAA1 and MYO5B | 12054595
MAR01295 | 18-COOH-LTE4 + CoA + H+ ⇌ H2O + omega-COOH-dinor-LTE4-CoA | peroxisome | 3.1.2.2 | ACOT7 or ACOT2 or BAAT or ACOT4 or ACOT1 or ACOT6 | 11673457
MAR01296 | O2 + omega-COOH-dinor-LTE4-CoA → 18-COOH-(16E)-dinor-LTE5-CoA + H2O2 | peroxisome | 1.3.3.6 | ACAA1 or ACOX3 or ACOX1 or ACOX2 | 12054595
MAR01297 | 18-COOH-(15E)-dinor-LTE4-CoA + NADP+ ⇌ 18-COOH-(16E)-dinor-LTE5-CoA + H+ + NADPH | peroxisome | 1.3.1.34 | DECR1 or DECR2 | 12054595
MAR01298 | 16e-18-oxo-18-CoA-dinor-LTE4 ⇌ 18-COOH-(15E)-dinor-LTE4-CoA | peroxisome | 5.3.3.8 | HADHA and EHHADH and ECI1 and ECI2 | 12054595
MAR01299 | 16e-18-oxo-18-CoA-dinor-LTE4 + H2O → 16(S)-hydroxy-18-oxo-18-CoA-LTE4 | peroxisome | 4.2.1.17 | HADHA and EHHADH and ECI1 and ECI2 | 12054595
MAR01300 | 16(S)-hydroxy-18-oxo-18-CoA-LTE4 + NAD+ → 16,18-oxo-18-CoA-dinor-LTE4 + H+ + NADH | peroxisome | 1.1.1.35, 1.1.1.211 | ACAA1 and EHHADH and HSD17B4 | 12054595, 12054595
MAR01301 | 16e-18-oxo-18-CoA-dinor-LTE4 + CoA + H2O → acetyl-CoA + 5 H+ + omega-COOH-tetranor-LTE3-CoA | peroxisome | 2.3.1.16 | ACAA1 and MYO5B | -
MAR01303 | 3 H+ + O2 + omega-COOH-tetranor-LTE3-CoA → (13E)-tetranor-16-oxo-16-CoA-LTE4 + H2O2 | peroxisome | 1.3.3.6 | ACOX3 or ACOX1 | -
MAR01304 | (13E)-tetranor-16-oxo-16-CoA-LTE4 + H2O → (13E)-tetranor-16-carboxy-LTE4 + CoA + H+ | peroxisome | 3.1.2.2 | ACOT7 or ACOT2 or BAAT or ACOT4 or ACOT1 or ACOT6 | 11673457

Genes: LTA4H, RNPEP, LTC4S, GGT5, GGT1, GGTLC2, GGT7, GGT2P, GGTLC1, GGT6, DPEP1, DPEP3, DPEP2, ZDHHC6, HHAT, LPCAT2, NAT14, SH3GLB1, ZDHHC8, PNPLA3, NAA10, PORCN, ZDHHC15, PLA2G15, ZDHHC2, YKT6, NAT9, NAA40, LPCAT3, NAA50, NAA60, LPGAT1, MBOAT7, PLAAT2, NAT10, ZDHHC4, ESCO1, MBOAT2, NAT8, LIPT1, LPCAT1, ZDHHC7, ZDHHC5, ZDHHC1, ZDHHC12, ZDHHC3, ZDHHC19, NAT16, ZDHHC16, ESCO2, MBOAT1, LCLAT1, NAA20, ZDHHC24, ZDHHC14, ZDHHC21, LPCAT4, ZDHHC13, ZDHHC22, MBOAT4, ZDHHC20, DGAT2L6, ZDHHC23, SATL1, ZDHHC17, ZDHHC9, ZDHHC11, GLYATL3, ZDHHC18, ZDHHC11B, NAA80, ALOX5, ALOX12, HPGD, HSD17B14, HSD3B7, DHRS2, HTATIP2, RDH10, MDH1B, RDH12, CBR4, CTBP1, RDH13, BDH2, HSD11B1L, SDR9C7, SDR16C5, HSD11B2, SDR42E2, SDR42E1, WWOX, AKR1C1, ADH5, AKR1B10, HSD17B11, AKR1C4, HSD17B8, AKR1B15, RDH14, DHRS4, CBR1, CBR3, CYP4F11, CYP4F22, CYP4F2, CYP4F8, CYP4F3, MGST1, GSTO2, GSTP1, MGST2, GSTT2, GSTZ1, GSTT2B, GSTM1, GSTM5, GSTM3, MGST3, PTGES, GSTO1, HPGDS, GSTM4, GSTA4, GSTA3, GSTA5, GSTK1, GSTM2, GSTA1, GSTA2, ADHFE1, ADH6, ADH1A, ADH7, ADH1B, ADH4, ADH1C, ALDH3A2, ALDH2, ALDH1B1, ALDH9A1, ALDH7A1, CYP3A43, CYP2D6, CYP3A5, CYP2C18, CYP2E1, CYP2J2, CYP19A1, CYP1B1, CYP2C9, CYP2C8, CYP1A1, CYP1A2, CYP4B1, CYP2U1, CYP3A4, CYP3A7, CYP2S1, CYP4Z1, CYP4F12, CYP4X1, CYP2B6, CYP2F1, CYP2A13, CYP2A7, CYP2A6, CYP3A7-CYP3A51P, CYP2C19, ACSL4, ACSBG1, ACSL3, ACSBG2, SLC27A2, ACSL1, ACSL6, ACSL5, MEIKIN, ACOX3, ACOX1, HADHA, EHHADH, ECHS1, ECI1, ECI2, HSD17B10, HADH, ACAA1, HSD17B4, HADHB, ACAA2, MYO5B, ACOT7, ACOT2, BAAT, ACOT4, ACOT1, ACOT6, PTGR1, HSD17B12, TECRL, ACOX2, DECR1, DECR2, GGTLC3

Subsystem: Leukotriene metabolism